NAD Metabolism in Sphingomonas phyllosphaerae 5 2
Subsystem of EMBL GEMs Sphingomonas phyllosphaerae 5 2, a genome-scale metabolic model of Sphingomonas phyllosphaerae 5 2. It holds 4 reactions and 2 genes.
The model file names no subsystems; reactions are grouped by the subsystem or pathway that their identifiers have in BiGG, VMH, KEGG or MetaCyc, so a group may be only a fragment of its pathway.

reaction | equation | compartment | EC | gene rule | PMID
NADS2: Nicotinate-mononucleotide adenylyltransferase | ATP + Deamino-NAD+ + L-Glutamine + H2O => AMP + L-Glutamate + H+ + NAD+ + Diphosphate | cytosol | 6.3.5.1 | WP_028056918.1 | -
NMNHYD: Nicotinamide ribonucleotide phosphohydrolase | H2O + NMN => Phosphate + N Ribosylnicotinamide C11H15N2O5 | cytosol | 3.1.3.5 | WP_022684767.1 | -
NP1: Nucleotide phosphatase | H+ + Nicotinate + Alpha-D-Ribose 1-phosphate => Phosphate + Nicotinate D-ribonucleoside | cytosol | 2.4.2.1 | - | -
NICRNS: Nicotinate D-ribonucleotide synthase (ATP) | ATP + Nicotinate D-ribonucleoside => ADP + H+ + Nicotinate D-ribonucleotide | cytosol | 2.7.1.173 | WP_022684767.1 | -